# Cardiolipin Biosynthesis CL(i-16:0/i-16:0/i-16:0/22:0) (PW546467)

Organism: Mus musculus
Category: Metabolic
Propagated by homology from PW467400

## Description
Cardiolipin (CL) is an important component of the inner mitochondrial membrane where it constitutes about 20% of the total lipid composition. It is essential for the optimal function of numerous enzymes that are involved in mitochondrial energy metabolism (Wikipedia). Cardiolipin biosynthesis occurs mainly in the mitochondria, but there also exists an alternative synthesis route for CDP-diacylglycerol that takes place in the endoplasmic reticulum. This second route may supplement this pathway. All membrane-localized enzymes are coloured dark green in the image. First, dihydroxyacetone phosphate (or glycerone phosphate) from glycolysis is used by the cytosolic enzyme glycerol-3-phosphate dehydrogenase [NAD(+)] to synthesize sn-glycerol 3-phosphate. Second, the mitochondrial outer membrane enzyme glycerol-3-phosphate acyltransferase esterifies an acyl-group to the sn-1 position of sn-glycerol 3-phosphate to form 1-acyl-sn-glycerol 3-phosphate (lysophosphatidic acid or LPA). Third, the enzyme 1-acyl-sn-glycerol-3-phosphate acyltransferase converts LPA into phosphatidic acid (PA or 1,2-diacyl-sn-glycerol 3-phosphate) by esterifying an acyl-group to the sn-2 position of the glycerol backbone. PA is then transferred to the inner mitochondrial membrane to continue cardiolipin synthesis. Fourth, magnesium-dependent phosphatidate cytidylyltransferase catalyzes the conversion of PA into CDP-diacylglycerol. Fifth, CDP-diacylglycerol--glycerol-3-phosphate 3-phosphatidyltransferase synthesizes phosphatidylglycerophosphate (PGP). Sixth, phosphatidylglycerophosphatase and protein-tyrosine phosphatase dephosphorylates PGP to form phosphatidylglycerol (PG). Last, cardiolipin synthase catalyzes the synthesis of cardiolipin by transferring a phosphatidyl group from a second CDP-diacylglycerol to PG. It requires a divalent metal cation cofactor.

## Reactions among these elements
1. Dihydroxyacetone phosphate + NADH => Glycerol 3-phosphate + NAD; catalysed by Glycerol-3-phosphate dehydrogenase [NAD(+)], cytoplasmic (Gpd1)

## Proteins
Glycerol-3-phosphate dehydrogenase [NAD(+)], cytoplasmic (Gpd1, P13707); Glycerol-3-phosphate dehydrogenase [NAD(+)], cytoplasmic (Gpd1, Q5DTS5); 1-Acyl-sn-glycerol-3-phosphate acyltransferase epsilon (Agpat5, Q9D1E8); 1-acyl-sn-glycerol-3-phosphate acyltransferase epsilon (Agpat5, Q8CGN6); Phosphatidate cytidylyltransferase 2 (Cds2, Q99L43); Phosphatidate cytidylyltransferase 2 (Cds2, Q6NSU1); CDP-diacylglycerol--glycerol-3-phosphate 3-phosphatidyltransferase, mitochondrial (Pgs1, Q8BHF7); CDP-diacylglycerol--glycerol-3-phosphate 3-phosphatidyltransferase, mitochondrial (Pgs1, Q8R4R7); Phosphatidylglycerophosphatase and protein-tyrosine phosphatase 1 (Ptpmt1, Q66GT5); Phosphatidylglycerophosphatase and protein-tyrosine phosphatase 1 (Ptpmt1, Q9D622); Glycerol-3-phosphate acyltransferase; Cardiolipin synthase

## Genes in the diagram
Gpam, Crls1

## Metabolites
CDP-DG(i-16:0/i-16:0); Coenzyme A; Cytidine monophosphate; Cytidine triphosphate; Dihydroxyacetone phosphate; Glycerol 3-phosphate; Hydrogen Ion; Isohexadecanoyl-CoA; NAD; NADH; PG(16:0/16:0); Phosphate; Pyrophosphate; Water